One subsystem of Lactobacillus plantarum strain UBA4900 (Tjmoutinho/Lactobacillus), a genome-scale metabolic model of Lactiplantibacillus plantarum: 11 reactions and 8 genes.
The model file names no subsystems; reactions are grouped by the subsystem or pathway that their identifiers have in BiGG, VMH, KEGG or MetaCyc, so a group may be only a fragment of its pathway.

- NADP + 5-Methyltetrahydrofolate <=> NADPH + H+ + 5-10-Methylenetetrahydrofolate in the cytosol. 5-methyltetrahydrofolate:NADP+ oxidoreductase (EC 1.5.1.20), encoded by 1590_._592_._peg_._2686.
- NADP + 5-10-Methylenetetrahydrofolate <=> NADPH + 5-10-Methenyltetrahydrofolate in the cytosol. 5,10-methylenetetrahydrofolate:NADP+ oxidoreductase (EC 1.5.1.5), encoded by 1590_._592_._peg_._2463 and 1590_._592_._peg_._2463.
- H2O + 5-10-Methenyltetrahydrofolate <=> H+ + 10-Formyltetrahydrofolate in the cytosol. 5,10-Methenyltetrahydrofolate 5-hydrolase(decyclizing) (EC 3.5.4.9), encoded by 1590_._592_._peg_._2366 or (1590_._592_._peg_._2463 and 1590_._592_._peg_._2463).
- ATP + Formate + Tetrahydrofolate <=> ADP + Phosphate + 10-Formyltetrahydrofolate in the cytosol. Formate:tetrahydrofolate ligase (ADP-forming) (EC 6.3.4.3), encoded by 1590_._592_._peg_._2366.
- 2 H+ + Tetrahydrofolate + N-Formyl-GAR <=> H2O + 5-10-Methenyltetrahydrofolate + GAR in the cytosol. rxn03005 (EC 2.1.2.2), encoded by 1590_._592_._peg_._2225.
- H2O + 5-10-Methenyltetrahydrofolate <=> H+ + 5-Formyltetrahydrofolate in the cytosol. S-Aminomethyldihydrolipoylprotein:(6S)-tetrahydrofolate aminomethyltransferase (ammonia-forming) (EC 2.1.2.10), encoded by 1590_._592_._peg_._2225.
- L-Glutamate + 5-Formyltetrahydrofolate <=> H+ + Tetrahydrofolate + N-Formyl-L-glutamate in the cytosol. 5-Formyltetrahydrofolate:L-glutamate N-formiminotransferase (EC 2.1.2.5), encoded by 1590_._592_._peg_._2480 or 1590_._592_._peg_._2481.
- NADP + Tetrahydrofolate <=> NADPH + H+ + Dihydrofolate in the cytosol. 5,6,7,8-Tetrahydrofolate:NADP+ oxidoreductase (EC 1.5.1.3), encoded by 1590_._592_._peg_._2925.
- NADP + Dihydrofolate <=> NADPH + H+ + Folate in the cytosol. Dihydrofolate:NADP+ oxidoreductase (EC 1.5.1.3), encoded by 1590_._592_._peg_._2925.
- ATP + 5-Formyltetrahydrofolate => ADP + Phosphate + 5-10-Methenyltetrahydrofolate in the cytosol. 5-Formyltetrahydrofolate cyclo-ligase (ADP-forming) (EC 6.3.3.2), encoded by 1590_._592_._peg_._2437.
- NAD + 5-Methyltetrahydrofolate <=> NADH + H+ + 5-10-Methylenetetrahydrofolate in the cytosol. 5-methyltetrahydrofolate:NAD+ oxidoreductase (EC 1.5.1.20), encoded by 1590_._592_._peg_._2686.

Subsystem: One carbon pool by folate